Tetrahydrobiopterin metabolism in Streptococcus pneumoniae GA41688
Subsystem of AGORA2 Streptococcus pneumoniae GA41688, a genome-scale metabolic model of Streptococcus pneumoniae GA41688, version 2.01. It holds 3 reactions and 2 genes.

- 6,7-dihydrobiopterin + H+ + NADH -> NAD+ + 5,6,7,8-tetrahydrobiopterin in the cytosol. 6, 7-Dihydropteridine Reductase (EC 1.5.1.34), encoded by SPAR74_RS06225.
- GTP + H2O -> 7,8-dihydroneopterin 3-triphosphate(4-) + Formate + H+ in the cytosol. GTP Cyclohydrolase I (EC 3.5.4.16), encoded by 760815.3.276_1.peg.
- 6,7-dihydrobiopterin + H+ + NADPH -> NADP+ + 5,6,7,8-tetrahydrobiopterin in the cytosol. NADPH:6, 7-Dihydropteridine Oxidoreductase Ec:1.5.1.34, encoded by SPAR74_RS06225.